fatty acid salvage in an organism or community that the file does not name
Subsystem of Clostridium_sp_M62 (aitorres2/Analysis-of-Metabolic-Interactions-in-a-Synthetic-Consortium-Including-Butyrogenic-Gut-Microbes), a genome-scale metabolic model of an organism or community that the file does not name. It holds 72 reactions and 3 genes.

reaction | equation | compartment | EC | gene rule | PMID
Succinyl-CoA:acetyl-CoA C-acyltransferase | CoA + 3-Oxoadipyl-CoA -> Acetyl-CoA + Succinyl-CoA | cytosol | 2.3.1.9, 2.3.1.16 | contig_34_83769_82594 | -
acetyl-CoA:propanoyl-CoA 2-C-acetyltransferase | Acetyl-CoA + Propionyl-CoA <-> CoA + 2-Methylacetoacetyl-CoA | cytosol | 2.3.1.9, 2.3.1.16 | contig_34_83769_82594 | -
butanoyl-CoA:acetyl-CoA C-butanoyltransferase | Acetyl-CoA + Butyryl-CoA <-> CoA + 3-Oxohexanoyl-CoA | cytosol | 2.3.1.9, 2.3.1.16 | contig_34_83769_82594 | -
(S)-Hydroxyhexanoyl-CoA:NAD+ oxidoreductase | NAD + (S)-Hydroxyhexanoyl-CoA <-> H+ + NADH + 3-Oxohexanoyl-CoA | cytosol | 1.1.1.35 | contig_34_81391_80561 | -
Octanoyl-CoA:acetyl-CoA C-acyltransferase | Acetyl-CoA + Octanoyl-CoA <-> CoA + 3-Oxodecanoyl-CoA | cytosol | 2.3.1.9, 2.3.1.16 | contig_34_83769_82594 | -
(S)-Hydroxydecanoyl-CoA:NAD+ oxidoreductase | NAD + (S)-Hydroxydecanoyl-CoA <-> H+ + NADH + 3-Oxodecanoyl-CoA | cytosol | 1.1.1.35 | contig_34_81391_80561 | -
myristoyl-CoA:acetylCoA C-myristoyltransferase | Acetyl-CoA + Myristoyl-CoA <-> CoA + 3-Oxopalmitoyl-CoA | cytosol | 2.3.1.9, 2.3.1.16 | contig_34_83769_82594 | -
(S)-3-Hydroxyhexadecanoyl-CoA:NAD+ oxidoreductase | NAD + (S)-3-Hydroxyhexadecanoyl-CoA <-> H+ + NADH + 3-Oxopalmitoyl-CoA | cytosol | 1.1.1.35 | contig_34_81391_80561 | -
Decanoyl-CoA:acetyl-CoA C-acyltransferase | Acetyl-CoA + Decanoyl-CoA <-> CoA + 3-Oxododecanoyl-CoA | cytosol | 2.3.1.9, 2.3.1.16 | contig_34_83769_82594 | -
(S)-3-Hydroxydodecanoyl-CoA:NAD+ oxidoreductase | NAD + (S)-3-Hydroxydodecanoyl-CoA <-> H+ + NADH + 3-Oxododecanoyl-CoA | cytosol | 1.1.1.35 | contig_34_81391_80561 | -
Hexanoyl-CoA:acetyl-CoA C-acyltransferase | Acetyl-CoA + Hexanoyl-CoA <-> CoA + 3-Oxooctanoyl-CoA | cytosol | 2.3.1.9, 2.3.1.16 | contig_34_83769_82594 | -
(S)-Hydroxyoctanoyl-CoA:NAD+ oxidoreductase | NAD + (S)-Hydroxyoctanoyl-CoA <-> H+ + NADH + 3-Oxooctanoyl-CoA | cytosol | 1.1.1.35 | contig_34_81391_80561 | -
rxn03796 | CoA + Benzoyl acetyl-CoA <-> H+ + Acetyl-CoA + Benzoyl-CoA | cytosol | 2.3.1.9, 2.3.1.16 | contig_34_83769_82594 | -
Acyl-CoA:acetyl-CoA C-acyltransferase | Acetyl-CoA + Acyl-CoA <-> CoA + 3-Oxoacyl-CoA | cytosol | 2.3.1.9, 2.3.1.16 | contig_34_83769_82594 | -
(3S)-3-Hydroxyacyl-CoA:NAD+ oxidoreductase | NAD + (S)-3-Hydroxyacyl-CoA <-> H+ + NADH + 3-Oxoacyl-CoA | cytosol | 1.1.1.35 | contig_34_81391_80561 | -
Lauroyl-CoA:acetyl-CoA C-acyltransferase | Acetyl-CoA + Lauroyl-CoA <-> CoA + 3-Oxotetradecanoyl-CoA | cytosol | 2.3.1.9, 2.3.1.16 | contig_34_83769_82594 | -
(S)-3-Hydroxytetradecanoyl-CoA:NAD+ oxidoreductase | H+ + NADH + 3-Oxotetradecanoyl-CoA -> NAD + (S)-3-Hydroxytetradecanoyl-CoA | cytosol | 1.1.1.35 | contig_34_81391_80561 | -
rxn07681 | Acetyl-CoA + OPC6-CoA <-> CoA + 3-Oxo-OPC8-CoA | cytosol | 2.3.1.9, 2.3.1.16 | contig_34_83769_82594 | -
rxn07680 | NAD + 3-Hydroxy-OPC8-CoA <-> H+ + NADH + 3-Oxo-OPC8-CoA | cytosol | 1.1.1.35 | contig_34_81391_80561 | -
rxn07685 | Acetyl-CoA + OPC4-CoA <-> CoA + 3-Oxo-OPC6-CoA | cytosol | 2.3.1.9, 2.3.1.16 | contig_34_83769_82594 | -
rxn07684 | NAD + 3-Hydroxy-OPC6-CoA <-> H+ + NADH + 3-Oxo-OPC6-CoA | cytosol | 1.1.1.35 | contig_34_81391_80561 | -
rxn07689 | Acetyl-CoA + (+)-7-Isojasmonic acid CoA <-> CoA + 3-Oxo-OPC4-CoA | cytosol | 2.3.1.9, 2.3.1.16 | contig_34_83769_82594 | -
rxn07688 | NAD + 3-Hydroxy-OPC4-CoA <-> H+ + NADH + 3-Oxo-OPC4-CoA | cytosol | 1.1.1.35 | contig_34_81391_80561 | -
rxn07727 | Acetyl-CoA + (4Z,7Z,10Z,13Z,16Z,19Z)-Docosahexaenoyl-CoA <-> CoA + (6Z,9Z,12Z,15Z,18Z,21Z)-3-Oxotetracosahexa-6,9,12,15,18,21-enoyl-CoA | cytosol | 2.3.1.9, 2.3.1.16 | contig_34_83769_82594 | -
rxn07743 | Acetyl-CoA + (4Z,7Z,10Z,13Z,16Z)-Docosapentaenoyl-CoA <-> CoA + (6Z,9Z,12Z,15Z,18Z)-3-Oxotetracosapenta-6,9,12,15,18-enoyl-CoA | cytosol | 2.3.1.9, 2.3.1.16 | contig_34_83769_82594 | -
7-methyl-3-oxo-6-octenoyl-CoA:acetyl-CoA C-acyltransferase | CoA + 7-Methyl-3-oxo-6-octenoyl-CoA <-> Acetyl-CoA + 5-Methylhex-4-enoyl-CoA | cytosol | 2.3.1.9, 2.3.1.16 | contig_34_83769_82594 | -
3-methylcrotonyl-CoA:acetyl-CoA C-acyltransferase | CoA + 5-Methyl-3-oxo-4-hexenoyl-CoA <-> H+ + Acetyl-CoA + Dimethylacryloyl-CoA | cytosol | 2.3.1.9, 2.3.1.16 | contig_34_83769_82594 | -
Butanoate:CoA ligase (AMP-forming) | ATP + CoA + Butyrate -> PPi + H+ + AMP + Butyryl-CoA | cytosol | 6.2.1.3 | - | -
Palmitate:CoA ligase (AMP-forming) | ATP + CoA + Palmitate -> PPi + H+ + AMP + Palmitoyl-CoA | cytosol | 6.2.1.3 | - | -
(S)-3-Hydroxybutanoyl-CoA:NAD+ oxidoreductase | NAD + (S)-3-Hydroxybutyryl-CoA <-> H+ + NADH + Acetoacetyl-CoA | cytosol | 1.1.1.35 | contig_34_81391_80561 | -
3-Hydroxypropionyl-CoA hydro-lyase | 3-Hydroxypropanoyl-CoA <-> H2O + Acrylyl-CoA | cytosol | 4.2.1.116 | contig_34_82254_81502 | -
3alpha,7alpha,24-trihydroxy-5beta-cholestanoyl-CoA:NAD+ oxidoreductase | NAD + 3alpha,7alpha,24-Trihydroxy-5beta-cholestanoyl-CoA <-> H+ + NADH + 3alpha,7alpha-Dihydroxy-5beta-24-oxocholestanoyl-CoA | cytosol | 1.1.1.35 | contig_34_81391_80561 | -
acetyl-CoA C-acyltransferase, putative / 3-ketoacyl-CoA thiolase, putative | CoA + 3alpha,7alpha-Dihydroxy-5beta-24-oxocholestanoyl-CoA -> Propionyl-CoA + Chenodeoxyglycocholoyl-CoA | cytosol | 2.3.1.9, 2.3.1.16 | contig_34_83769_82594 | -
3alpha,7alpha,12alpha,24-tetrahydroxy-5beta-cholestanoyl-CoA:NAD+ oxidoreductase | NAD + 3alpha,7alpha,12alpha,24-Tetrahydroxy-5beta-cholestanoyl-CoA <-> H+ + NADH + 3alpha,7alpha,12alpha-Trihydroxy-5beta-24-oxocholestanoyl-CoA | cytosol | 1.1.1.35 | contig_34_81391_80561 | -
3alpha,7alpha,12alpha,24-tetrahydroxy-5beta-cholestanoyl-CoA:NAD+ oxidoreductase | NAD + (24R,25R)-3alpha,7alpha,12alpha,24-Tetrahydroxy-5beta-cholestan-26- oyl-CoA <-> H+ + NADH + 3alpha,7alpha,12alpha-Trihydroxy-5beta-24-oxocholestanoyl-CoA | cytosol | 1.1.1.35 | contig_34_81391_80561 | -
(3S)-3-Hydroxyacyl-CoA:NAD+ oxidoreductase | NAD + (Hydroxymethylphenyl)succinyl-CoA <-> H+ + NADH + Benzoylsuccinyl-CoA | cytosol | 1.1.1.35 | contig_34_81391_80561 | -
(S)-3-hydroxyacyl-CoA:NAD+ oxidoreductase | H+ + NADH + 3-Oxoadipyl-CoA -> NAD + (3S)-3-Hydroxyadipyl-CoA | cytosol | 1.1.1.35 | contig_34_81391_80561 | -
FACOAL140(ISO) | ATP + CoA + fa1 -> PPi + AMP + fa1coa | cytosol | 6.2.1.3 | - | -
FACOAL150(anteiso) | ATP + CoA + fa4 -> PPi + AMP + fa4coa | cytosol | 6.2.1.3 | - | -
FACOAL150(ISO) | ATP + CoA + fa3 -> PPi + AMP + fa3coa | cytosol | 6.2.1.3 | - | -
FACOAL160(ISO) | ATP + CoA + fa6 -> PPi + AMP + fa6coa | cytosol | 6.2.1.3 | - | -
FACOAL170(anteiso) | ATP + CoA + fa12 -> PPi + AMP + fa12coa | cytosol | 6.2.1.3 | - | -
FACOAL170(ISO) | ATP + CoA + fa11 -> PPi + AMP + fa11coa | cytosol | 6.2.1.3 | - | -
acyl-coenzyme A ligase | ATP + CoA + Myristic acid -> PPi + H+ + AMP + Myristoyl-CoA | cytosol | 6.2.1.3 | - | -
3-hydroxy-5-methylhex-4-enoyl-CoA:NAD+ oxidoreductase | NAD + 3-Hydroxy-5-methylhex-4-enoyl-CoA <-> H+ + NADH + 5-Methyl-3-oxo-4-hexenoyl-CoA | cytosol | 1.1.1.35 | contig_34_81391_80561 | -
fatty-acid-CoA ligase (decanoate transport via vectoral Co-A coupling) | ATP [cytosol] + CoA [cytosol] + H+ [extracellular space] + Decanoate [extracellular space] -> PPi [cytosol] + 2 H+ [cytosol] + AMP [cytosol] + Decanoyl-CoA [cytosol] | several | 6.2.1.3 | - | -
fatty-acid-CoA ligase (dodecanoate transport via vectoral Co-A coupling) | ATP [cytosol] + CoA [cytosol] + H+ [extracellular space] + ddca [extracellular space] -> PPi [cytosol] + 2 H+ [cytosol] + AMP [cytosol] + Lauroyl-CoA [cytosol] | several | 6.2.1.3 | - | -
fatty-acid-CoA ligase (tetradecanoate transport via vectoral Co-A coupling) | ATP [cytosol] + CoA [cytosol] + H+ [extracellular space] + Myristic acid [extracellular space] -> PPi [cytosol] + 2 H+ [cytosol] + AMP [cytosol] + Myristoyl-CoA [cytosol] | several | 6.2.1.3 | - | -
fatty-acid-CoA ligase (tetradecenoate transport via vectoral Co-A coupling) | ATP [cytosol] + CoA [cytosol] + H+ [extracellular space] + tetradecenoate [extracellular space] -> PPi [cytosol] + H+ [cytosol] + AMP [cytosol] + Tetradecenoyl-CoA [cytosol] | several | 6.2.1.3 | - | -
fatty-acid-CoA ligase (hexadecanoate transport via vectoral Co-A coupling) | ATP [cytosol] + CoA [cytosol] + H+ [extracellular space] + Palmitate [extracellular space] -> PPi [cytosol] + 2 H+ [cytosol] + AMP [cytosol] + Palmitoyl-CoA [cytosol] | several | 6.2.1.3 | - | -
fatty-acid-CoA ligase (hexadecenoate transport via vectoral Co-A coupling) | ATP [cytosol] + CoA [cytosol] + H+ [extracellular space] + hexadecenoate [extracellular space] -> PPi [cytosol] + H+ [cytosol] + AMP [cytosol] + Hexadecenoyl-CoA [cytosol] | several | 6.2.1.3 | - | -
fatty-acid-CoA ligase (octadecanoate transport via vectoral Co-A coupling) | ATP [cytosol] + CoA [cytosol] + H+ [extracellular space] + ocdca [extracellular space] -> PPi [cytosol] + 2 H+ [cytosol] + AMP [cytosol] + strcoa [cytosol] | several | 6.2.1.3 | - | -
fatty-acid-CoA ligase (octadecenoate transport via vectoral Co-A coupling) | ATP [cytosol] + CoA [cytosol] + H+ [extracellular space] + octadecenoate [extracellular space] -> PPi [cytosol] + H+ [cytosol] + AMP [cytosol] + Octadecenoyl-CoA [cytosol] | several | 6.2.1.3 | - | -
fatty-acid-CoA ligase (hexanoate transport via vectoral Co-A coupling) | ATP [cytosol] + CoA [cytosol] + H+ [extracellular space] + Hexanoate [extracellular space] -> PPi [cytosol] + 2 H+ [cytosol] + AMP [cytosol] + Hexanoyl-CoA [cytosol] | several | 6.2.1.3 | - | -
fatty-acid-CoA ligase (octanoate transport via vectoral Co-A coupling) | ATP [cytosol] + CoA [cytosol] + H+ [extracellular space] + octanoate [extracellular space] -> PPi [cytosol] + 2 H+ [cytosol] + AMP [cytosol] + Octanoyl-CoA [cytosol] | several | 6.2.1.3 | - | -
3-hydroxyacyl-CoA dehydrogenase (3-oxooctadecanoyl-CoA) | NAD + (S)-3-Hydroxyoctadecanoyl-CoA -> H+ + NADH + 3-Oxostearoyl-CoA | cytosol | 1.1.1.35 | contig_34_81391_80561 | -
3-ketoacyl-CoA thiolase | CoA + 3-Oxostearoyl-CoA -> H+ + Acetyl-CoA + Palmitoyl-CoA | cytosol | 2.3.1.9, 2.3.1.16 | contig_34_83769_82594 | -
octanoyl-CoA ligase | ATP + CoA + octanoate -> PPi + H+ + AMP + Octanoyl-CoA | cytosol | 6.2.1.3 | - | -
fatty-acid--CoA ligase (octadecynoate) | ATP + CoA + octadecynoate -> PPi + AMP + Octadecynoyl-CoA | cytosol | 6.2.1.3 | - | -
acyl-coenzyme A ligase | ATP + CoA + ocdca -> PPi + H+ + AMP + strcoa | cytosol | 6.2.1.3 | - | -
acyl-coenzyme A ligase | ATP + CoA + ddca -> PPi + H+ + AMP + Lauroyl-CoA | cytosol | 6.2.1.3 | - | -
fatty-acid--CoA ligase (decanoate), peroxisomal | ATP + CoA + Decanoate -> PPi + H+ + AMP + Decanoyl-CoA | cytosol | 6.2.1.3 | - | -
fatty-acid--CoA ligase (Iso-C16:1) | ATP + CoA + Fatty acid (Iso-C16:1) <-> PPi + H+ + AMP + Iso-C16:1 CoA | cytosol | 6.2.1.3 | - | -
fatty-acid--CoA ligase (anteiso-C17:1) | ATP + CoA + Fatty acid (Anteiso-C17:1) <-> PPi + H+ + AMP + Anteiso-C17:1 CoA | cytosol | 6.2.1.3 | - | -
fatty-acid--CoA ligase (Iso-C17:1) | ATP + CoA + Fatty acid (Iso-C17:1) <-> PPi + H+ + AMP + Iso-C17:1 CoA | cytosol | 6.2.1.3 | - | -
fatty-acid--CoA ligase (Iso-C14:0) | ATP + CoA + fa1 -> PPi + AMP + Iso-C14:0 CoA | cytosol | 6.2.1.3 | - | -
fatty-acid--CoA ligase (anteiso-C15:0) | ATP + CoA + fa4 -> PPi + AMP + Anteiso-C15:0 CoA | cytosol | 6.2.1.3 | - | -
fatty-acid--CoA ligase (Iso-C15:0) | ATP + CoA + fa3 -> PPi + AMP + Iso-C15:0 CoA | cytosol | 6.2.1.3 | - | -
fatty-acid--CoA ligase (Iso-C16:0) | ATP + CoA + fa6 -> PPi + AMP + Iso-C16:0 CoA | cytosol | 6.2.1.3 | - | -
fatty-acid--CoA ligase (Iso-C17:0) | ATP + CoA + fa11 -> PPi + AMP + Iso-C17:0 CoA | cytosol | 6.2.1.3 | - | -
acyl coa transferase (c18:1(c9)) | ATP + CoA + Oleate -> PPi + H+ + AMP + cis-octadec-9-enoyl-coa | cytosol | 6.2.1.3 | - | -
3-Hydroxy-2-methylpropanoate:NAD+ oxidoreductase | NAD + (2R)-3-hydroxy-2-methylpropanoate <-> H+ + NADH + (2S)-2-methyl-3-oxopropanoate | cytosol | 1.1.1.35 | contig_34_81391_80561 | -